Arginine and proline metabolism in an organism or community that the file does not name
Subsystem of model_Cauris2020 (icakin/Candidas), a genome-scale metabolic model of an organism or community that the file does not name. It holds 27 reactions and 27 genes.

1. L-1-Pyrroline-3-hydroxy-5-carboxylate + NAD+ + 2 H2O <=> L-erythro-4-Hydroxyglutamate + NADH + H+ (R04444__mito), EC 1.2.1.88
   2 C00001 + C00003_NAD+ + C04281_L-1-Pyrroline-3-hydroxy-5-carboxylate ⇌ C00080_H+ + C05947_L-erythro-4-Hydroxyglutamate + C00004_NADH  (mitochondria)
   Genes: XP_025341706.1
   KEGG R04444

2. L-1-Pyrroline-3-hydroxy-5-carboxylate + NADP+ + 2 H2O <=> L-erythro-4-Hydroxyglutamate + NADPH + H+ (R04445__mito), EC 1.2.1.88
   2 C00001 + C04281_L-1-Pyrroline-3-hydroxy-5-carboxylate + C00006_NADP+ ⇌ C00005_NADPH + C00080_H+ + C05947_L-erythro-4-Hydroxyglutamate  (mitochondria)
   Genes: XP_025341706.1
   KEGG R04445

3. cis-4-Hydroxy-D-proline + Oxygen => 1-Pyrroline-4-hydroxy-2-carboxylate + Hydrogen peroxide (R04221__cyto), EC 1.4.3.3
   C00007_Oxygen + C03440_cis-4-Hydroxy-D-proline → C00027_Hydrogen peroxide + C04282_1-Pyrroline-4-hydroxy-2-carboxylate  (cytoplasmic)
   Genes: XP_025341810.1 or XP_025342276.1 or XP_025343797.1 or XP_025344644.1
   KEGG R04221

4. Spermine + Oxygen + H2O <=> Spermidine + 3-Aminopropanal + Hydrogen peroxide (R09076__cyto)
   C00007_Oxygen + C00750_Spermine + C00001 ⇌ C00315_Spermidine + C00027_Hydrogen peroxide + C05665_3-Aminopropanal  (cytoplasmic)
   Genes: XP_025344769.1
   KEGG R09076

5. Spermidine + Oxygen + H2O <=> Putrescine + 3-Aminopropanal + Hydrogen peroxide (R09077__cyto), EC 1.5.3.17
   C00315_Spermidine + C00007_Oxygen + C00001 ⇌ C00027_Hydrogen peroxide + C05665_3-Aminopropanal + C00134_Putrescine  (cytoplasmic)
   Genes: XP_025344769.1
   KEGG R09077

6. S-Adenosylmethioninamine + Putrescine => 5'-Methylthioadenosine + Spermidine (R01920__cyto), EC 2.5.1.16
   C01137_S-Adenosylmethioninamine + C00134_Putrescine → C00315_Spermidine + C00080_H+ + C00170_5'-Methylthioadenosine  (cytoplasmic)
   Genes: XP_025340257.1 or XP_025342943.1
   KEGG R01920

7. Hydroxyproline + NADP+ <=> L-1-Pyrroline-3-hydroxy-5-carboxylate + NADPH + H+ (R03293__cyto), EC 1.5.1.2
   C01157_Hydroxyproline + C00006_NADP+ ⇌ C04281_L-1-Pyrroline-3-hydroxy-5-carboxylate + C00005_NADPH + C00080_H+  (cytoplasmic)
   Genes: XP_025340638.1
   KEGG R03293

8. 2 H2O + NADP+ + (S)-1-Pyrroline-5-carboxylate <=> NADPH + L-Glutamate + H+ (R00708__cyto), EC 1.2.1.88
   C00006_NADP+ + C03912_(S)-1-Pyrroline-5-carboxylate + 2 C00001 ⇌ C00005_NADPH + C00080_H+ + C00025_L-Glutamate  (cytoplasmic)
   Genes: XP_025341706.1
   KEGG R00708

9. L-Glutamate 5-semialdehyde + Orthophosphate + NADP+ => L-Glutamyl 5-phosphate + NADPH + H+ (R03313__cyto), EC 1.2.1.41
   C00005_NADPH + C00080_H+ + C03287_L-Glutamyl 5-phosphate → C01165_L-Glutamate 5-semialdehyde + C00009_Orthophosphate + C00006_NADP+  (cytoplasmic)
   Genes: XP_025344557.1
   KEGG R03313

10. 4-Aminobutyraldehyde + NADP+ + H2O => 4-Aminobutanoate + NADPH + H+ (R01986__cyto), EC 1.2.1.3
   C00555_4-Aminobutyraldehyde + C00006_NADP+ + C00001 → C00005_NADPH + C00334_4-Aminobutanoate + C00080_H+  (cytoplasmic)
   Genes: XP_025340335.1 or XP_025343288.1 or XP_025343693.1
   KEGG R01986

11. (S)-1-Pyrroline-5-carboxylate + NADPH + H+ => L-Proline + NADP+ (R01251__cyto), EC 1.5.1.2
   C00005_NADPH + C00080_H+ + C03912_(S)-1-Pyrroline-5-carboxylate → C00148_L-Proline + C00006_NADP+  (cytoplasmic)
   Genes: XP_025340638.1
   KEGG R01251

12. L-Proline + NAD+ <=> (S)-1-Pyrroline-5-carboxylate + NADH + H+ (R01248__cyto), EC 1.5.1.2
   C00148_L-Proline + C00003_NAD+ ⇌ C00004_NADH + C00080_H+ + C03912_(S)-1-Pyrroline-5-carboxylate  (cytoplasmic)
   Genes: XP_025340638.1
   KEGG R01248

13. 2 H2O + NAD+ + (S)-1-Pyrroline-5-carboxylate <=> NADH + L-Glutamate + H+ (R00707__cyto), EC 1.2.1.88
   C00003_NAD+ + C03912_(S)-1-Pyrroline-5-carboxylate + 2 C00001 ⇌ C00004_NADH + C00080_H+ + C00025_L-Glutamate  (cytoplasmic)
   Genes: XP_025341706.1
   KEGG R00707

14. Hydroxyproline + NAD+ <=> L-1-Pyrroline-3-hydroxy-5-carboxylate + NADH + H+ (R03291__cyto), EC 1.5.1.2
   C01157_Hydroxyproline + C00003_NAD+ ⇌ C04281_L-1-Pyrroline-3-hydroxy-5-carboxylate + C00004_NADH + C00080_H+  (cytoplasmic)
   Genes: XP_025340638.1
   KEGG R03291

15. N4-Acetylaminobutanal + NAD+ + H2O <=> 4-Acetamidobutanoate + NADH + H+ (R05050__cyto), EC 1.2.1.3
   C00003_NAD+ + C05936_N4-Acetylaminobutanal + C00001 ⇌ C02946_4-Acetamidobutanoate + C00004_NADH + C00080_H+  (cytoplasmic)
   Genes: XP_025340335.1 or XP_025343288.1 or XP_025343693.1
   KEGG R05050

16. S-Adenosyl-L-methionine + H+ => S-Adenosylmethioninamine + CO2 (R00178__cyto), EC 4.1.1.50
   C00019_S-Adenosyl-L-methionine + C00080_H+ → C01137_S-Adenosylmethioninamine + C00011  (cytoplasmic)
   Genes: XP_025340113.1
   KEGG R00178

17. ATP + L-Glutamate => ADP + L-Glutamyl 5-phosphate (R00239__cyto), EC 2.7.2.11
   C00002_ATP + C00025_L-Glutamate → C00008_ADP + C03287_L-Glutamyl 5-phosphate  (cytoplasmic)
   Genes: XP_025341954.1
   KEGG R00239

18. L-erythro-4-Hydroxyglutamate + 2-Oxoglutarate <=> (4R)-4-Hydroxy-2-oxoglutarate + L-Glutamate (R05052__cyto), EC 2.6.1.23, 2.6.1.1
   C00026_2-Oxoglutarate + C05947_L-erythro-4-Hydroxyglutamate ⇌ C00025_L-Glutamate + C05946_(4R)-4-Hydroxy-2-oxoglutarate  (cytoplasmic)
   KEGG R05052

19. L-Ornithine + 2-Oxoglutarate <=> L-Glutamate 5-semialdehyde + L-Glutamate (R00667__cyto), EC 2.6.1.13
   C00026_2-Oxoglutarate + C00077_L-Ornithine ⇌ C01165_L-Glutamate 5-semialdehyde + C00025_L-Glutamate  (cytoplasmic)
   Genes: XP_025340645.1
   KEGG R00667

20. Acetyl-CoA + L-Glutamate 5-semialdehyde <=> CoA + N-Acetyl-L-glutamate 5-semialdehyde (R12085__cyto), EC 2.3.1.271
   C00024_Acetyl-CoA + C01165_L-Glutamate 5-semialdehyde ⇌ C00010_CoA + C01250_N-Acetyl-L-glutamate 5-semialdehyde  (cytoplasmic)
   Genes: XP_025339641.1 or XP_025341509.1 or XP_025341523.1 or XP_025342531.1 or XP_025342789.1 or XP_025344008.1 or XP_025344518.1
   KEGG R12085

21. H2O + NAD+ + L-Glutamate 5-semialdehyde => NADH + L-Glutamate + H+ (R00245__cyto), EC 1.2.1.88
   C01165_L-Glutamate 5-semialdehyde + C00003_NAD+ + C00001 → C00004_NADH + C00080_H+ + C00025_L-Glutamate  (cytoplasmic)
   Genes: XP_025341706.1
   KEGG R00245

22. L-Glutamate 5-semialdehyde => (S)-1-Pyrroline-5-carboxylate + H2O (R03314__cyto)
   C01165_L-Glutamate 5-semialdehyde → C03912_(S)-1-Pyrroline-5-carboxylate + C00001  (cytoplasmic)
   KEGG R03314

23. 4-Aminobutyraldehyde + NAD+ + H2O => 4-Aminobutanoate + NADH + H+ (R02549__cyto), EC 1.2.1.19, 1.2.1.3
   C00555_4-Aminobutyraldehyde + C00003_NAD+ + C00001 → C00004_NADH + C00334_4-Aminobutanoate + C00080_H+  (cytoplasmic)
   Genes: XP_025340335.1 or XP_025343288.1 or XP_025343693.1
   KEGG R02549

24. 4-Guanidinobutanamide + H2O => 4-Guanidinobutanoate + Ammonia (R03180__cyto), EC 3.5.1.4
   C03078_4-Guanidinobutanamide + C00001 → C00014_Ammonia + C01035_4-Guanidinobutanoate  (cytoplasmic)
   Genes: XP_025344152.1 or XP_025344428.1
   KEGG R03180

25. L-Arginine + H2O <=> L-Ornithine + Urea (R00551__cyto), EC 3.5.3.1
   C00062_L-Arginine + C00001 ⇌ C00086_Urea + C00077_L-Ornithine  (cytoplasmic)
   Genes: XP_025341789.1
   KEGG R00551

26. L-Ornithine => Putrescine + CO2 (R00670__cyto), EC 4.1.1.17
   C00077_L-Ornithine → C00134_Putrescine + C00011  (cytoplasmic)
   Genes: XP_025340227.1
   KEGG R00670

27. D-Proline + Oxygen => 1-Pyrroline-2-carboxylate + Hydrogen peroxide (R02894__cyto), EC 1.4.3.3
   C00007_Oxygen + C00763_D-Proline → C00027_Hydrogen peroxide + C03564_1-Pyrroline-2-carboxylate  (cytoplasmic)
   Genes: XP_025341810.1 or XP_025342276.1 or XP_025343797.1 or XP_025344644.1
   KEGG R02894